One subsystem of Path2Models BMID000000142297, a genome-scale metabolic model of Arthrobacter sp. Rue61a: 1 reaction and 1 gene.
The model assigns no subsystems; reactions are grouped by the KEGG pathway of their KEGG reaction, so a group may be only a fragment of its pathway. Arrows are two-way because the pipeline did not curate directions.

1. R05247, EC 1.13.11.-, 1.14.12.-
   H(+) + NADH(2-) + dioxygen + p-cumate ⇌ cis-5,6-dihydroxy-4-isopropylcyclohexa-1,3-dienecarboxylate + NAD(+)  (intracellular)
   Genes: ARUE_c22620

Subsystem: Xylene degradation